One subsystem of AGORA2 Escherichia coli 5 0588, a genome-scale metabolic model of Escherichia coli 5 0588, version 2.01: 23 reactions and 20 genes.

1. Carbamoyl-Phosphate Synthase (Glutamine-Hydrolysing), EC 6.3.5.5
   2 ATP + L-glutamine + H2O + Bicarbonate => 2 ADP + Carbamoyl phosphate + L-glutamate + 2 H+ + phosphate  (cytosol)
   Genes: 869671.4.3973_4.peg or 869671.4.3974_1.peg
   Rhea 18636; KEGG R00575; MetaNetX MNXR96485

2. aspartate carbamoyltransferase, EC 2.1.3.2
   L-aspartate + Carbamoyl phosphate => N-Carbamoyl-L-aspartate + H+ + phosphate  (cytosol)
   Genes: 869671.4.3805_5.peg
   Rhea 20016; KEGG R01397; MetaNetX MNXR96080

3. Dihydroorotase, EC 3.5.2.3
   (S)-dihydroorotate + H2O <=> N-Carbamoyl-L-aspartate + H+  (cytosol)
   Genes: 869671.4.276_6.peg
   Rhea 24299; KEGG R01993; MetaNetX MNXR97428

4. CTP Synthase (Glutamine), EC 6.3.4.2
   ATP + L-glutamine + H2O + UTP => ADP + CTP + L-glutamate + 2 H+ + phosphate  (cytosol)
   Genes: 869671.4.2223_19.peg
   Rhea 26429; KEGG R00573; MetaNetX MNXR96945

5. dihydoorotic acid dehydrogenase (quinone8), EC 1.3.5.2
   (S)-dihydroorotate + Ubiquinone-8 => Orotate + Ubiquinol-8  (cytosol)
   Genes: 869671.4.390_12.peg
   MetaNetX MNXR68704

6. Orotidine-5-phosphate pyrophosphate phosphoribosyltransferase, EC 2.4.2.10
   Orotate + 5-Phospho-alpha-D-ribose 1-diphosphate => Orotidine 5-phosphate + Diphosphate  (cytosol)
   Genes: 869671.4.3123_13.peg
   MetaNetX MNXR69599

7. Orotidine-5-Phosphate Decarboxylase, EC 4.1.1.23
   H+ + Orotidine 5-phosphate => CO2 + UMP  (cytosol)
   Genes: 869671.4.641_14.peg
   Rhea 11599; KEGG R00965; MetaNetX MNXR102190

8. dihydroorotic acid (menaquinone-8), EC 1.3.5.2
   (S)-dihydroorotate + Menaquinone 8 => Menaquinol 8 + Orotate  (cytosol)
   Genes: 869671.4.390_12.peg
   MetaNetX MNXR26702

9. Uridine Kinase (ATP:Uridine), EC 2.7.1.213, 2.7.1.48
   ATP + Uridine => ADP + H+ + UMP  (cytosol)
   Genes: EC50588_RS16490 or WP_001295424.1 or (EC50588_RS12715 or WP_000808376.1)
   KEGG R00964; MetaNetX MNXR105162

10. cytidine kinase (dCTP:Cytidine), EC 2.7.1.48
   Cytidine + dCTP => CMP + dCDP + H+  (cytosol)
   Genes: EC50588_RS16490 or (WP_000808376.1 or EC50588_RS12715)
   MetaNetX MNXR73903

11. cytidine kinase (dUTP:Cytidine), EC 2.7.1.48
   Cytidine + dUTP => CMP + dUDP + H+  (cytosol)
   Genes: EC50588_RS16490 or (WP_000808376.1 or EC50588_RS12715)
   MetaNetX MNXR73904

12. cytidine kinase (dATP:Cytidine), EC 2.7.1.48
   Cytidine + dATP => CMP + dADP + H+  (cytosol)
   Genes: EC50588_RS16490 or (EC50588_RS12715 or WP_000808376.1)
   MetaNetX MNXR59265

13. cytidine kinase (dGTP:Cytidine), EC 2.7.1.48
   Cytidine + dGTP => CMP + dGDP + H+  (cytosol)
   Genes: EC50588_RS16490 or (WP_000808376.1 or EC50588_RS12715)
   MetaNetX MNXR73843

14. cytidine kinase (dTTP:Cytidine), EC 2.7.1.48
   Cytidine + dTTP => CMP + dTDP + H+  (cytosol)
   Genes: EC50588_RS16490 or (WP_000808376.1 or EC50588_RS12715)
   MetaNetX MNXR73844

15. uridine kinase (GTP:Uridine), EC 2.7.1.48
   GTP + Uridine => GDP + H+ + UMP  (cytosol)
   Genes: EC50588_RS16490 or WP_001295424.1 or (EC50588_RS12715 or WP_000808376.1)
   KEGG R00968; MetaNetX MNXR105163

16. uridine kinase (ITP:Uridine), EC 2.7.1.48
   ITP(3-) + Uridine => H+ + IDP(3-) + UMP  (cytosol)
   Genes: EC50588_RS16490 or WP_001295424.1 or (EC50588_RS12715 or WP_000808376.1)
   KEGG R00970; MetaNetX MNXR105164

17. uridine kinase (UTP:Uridine), EC 2.7.1.48
   Uridine + UTP => H+ + UDP + UMP  (cytosol)
   Genes: EC50588_RS16490 or (EC50588_RS12715 or WP_000808376.1)
   MetaNetX MNXR73712

18. uridine kinase (dCTP:Uridine), EC 2.7.1.48
   dCTP + Uridine => dCDP + H+ + UMP  (cytosol)
   Genes: EC50588_RS16490 or (WP_000808376.1 or EC50588_RS12715)
   MetaNetX MNXR73895

19. uridine kinase (dUTP:Uridine), EC 2.7.1.48
   dUTP + Uridine => dUDP + H+ + UMP  (cytosol)
   Genes: EC50588_RS16490 or (EC50588_RS12715 or WP_000808376.1)
   MetaNetX MNXR73896

20. uridine kinase (dATP:Uridine), EC 2.7.1.48
   dATP + Uridine => dADP + H+ + UMP  (cytosol)
   Genes: EC50588_RS16490 or (WP_000808376.1 or EC50588_RS12715)
   MetaNetX MNXR59266

21. uridine kinase (dGTP:Uridine), EC 2.7.1.48
   dGTP + Uridine => dGDP + H+ + UMP  (cytosol)
   Genes: EC50588_RS16490 or (EC50588_RS12715 or WP_000808376.1)
   MetaNetX MNXR73814

22. uridine kinase (dTTP:Uridine), EC 2.7.1.48
   dTTP + Uridine => dTDP + H+ + UMP  (cytosol)
   Genes: EC50588_RS16490 or (EC50588_RS12715 or WP_000808376.1)
   MetaNetX MNXR73845

23. yUMP synthetase, EC 4.2.1.70
   alpha-D-Ribose 5-phosphate + uracil <=> H2O + Pseudouridine 5-phosphate  (cytosol)
   Genes: (EC50588_RS10845 and EC50588_RS15120) or ((EC50588_RS13600 or WP_000079112.1) and unknown gene and EC50588_RS15965 and EC50588_RS00810 and EC50588_RS04385 and EC50588_RS20075)
   MetaNetX MNXR70083

Subsystem: Pyrimidine synthesis